Glycine and Serine Metabolism in an organism or community that the file does not name
Subsystem of P3_B12 (Mvgnu/glyclact), a genome-scale metabolic model of an organism or community that the file does not name. It holds 10 reactions and 13 genes.
The model file names no subsystems; reactions are grouped by the subsystem or pathway that their identifiers have in BiGG, VMH, KEGG or MetaCyc, so a group may be only a fragment of its pathway.

1. 4-hydroxy-L-threonine aldolase (4HTHRA)
   4-Hydroxy-L-threonine <=> Glycolaldehyde + Glycine  (cytosol)

2. Alanine glyoxylate aminotransferase  irreversible (AGTi), EC 2.6.1.44
   L-Alanine + Glyoxylate <=> Glycine + Pyruvate  (cytosol)
   Genes: FGFGBCHD_00505
   Rhea 24248, 24249; KEGG R00369; MetaNetX MNXR95618

3. Glycine hydroxymethyltransferase, reversible (GHMT2r), EC 2.1.2.1
   L-Serine + 5,6,7,8-Tetrahydrofolate <=> Glycine + H2O + 5,10-Methylenetetrahydrofolate  (cytosol)
   Genes: FGFGBCHD_01905
   Rhea 15481, 15482; KEGG R00945; MetaNetX MNXR100142

4. Glycine C-acetyltransferase (GLYAT), EC 2.3.1.29, 2.3.1.37
   Acetyl-CoA + Glycine <=> L-2-Amino-3-oxobutanoate + CoA  (cytosol)
   Rhea 20736, 20737; KEGG R00371; MetaNetX MNXR100313

5. D-serine dehydrogenase (DSERDHr)
   NADP+ + D-Serine <=> 2-Aminomalonate semialdehyde + H+ + NADPH  (cytosol)
   Genes: FGFGBCHD_01408 or FGFGBCHD_01464
   Rhea 30107, 30108; MetaNetX MNXR97797

6. L-serine dehydrogenase (LSERDHr), EC 1.1.1.276
   NADP+ + L-Serine <=> 2-Aminomalonate semialdehyde + H+ + NADPH  (cytosol)
   Genes: FGFGBCHD_01408 or FGFGBCHD_01464
   Rhea 21596, 21597; KEGG R06126; MetaNetX MNXR101242

7. Phosphoglycerate dehydrogenase (PGCD), EC 1.1.1.95
   3-Phospho-D-glycerate + NAD+ => 3-Phosphohydroxypyruvate + H+ + NADH  (cytosol)
   Genes: FGFGBCHD_01744 or FGFGBCHD_01828 or FGFGBCHD_01908
   Rhea 12641, 12642; KEGG R01513; MetaNetX MNXR102527

8. Phosphoserine transaminase (PSERT), EC 2.6.1.52
   3-Phosphohydroxypyruvate + L-Glutamate => 2-Oxoglutarate + O-Phospho-L-serine  (cytosol)
   Genes: FGFGBCHD_01907
   Rhea 14329, 14330; KEGG R04173; MetaNetX MNXR103225

9. Phosphoserine phosphatase (L-serine) (PSP_L), EC 3.1.3.3
   H2O + O-Phospho-L-serine => Phosphate + L-Serine  (cytosol)
   Genes: FGFGBCHD_00773 or FGFGBCHD_01909 or FGFGBCHD_02305
   Rhea 21208, 21209; KEGG R00582; MetaNetX MNXR103260

10. L-serine deaminase (SERD_L), EC 4.3.1.15, 4.3.1.17, 4.3.1.19
   L-Serine => Ammonium + Pyruvate  (cytosol)
   Genes: FGFGBCHD_01512 and FGFGBCHD_01513
   Rhea 19169, 19170; KEGG R00220, R00223; MetaNetX MNXR104339